A KEGG organism pathway
Organism: Aliarcobacter trophiarum (Prokaryotes > Bacteria > Campylobacterota > Aliarcobacter)
Derived from the reference map by orthology, which does not show that the pathway is active here.

Reaction sequence 1:
1) Pyruvate => (S)-2-Acetolactate. (S)-2-Acetolactate + CO2 <=> 2 Pyruvate (R00226, EC 2.2.1.6). Catalysed by acetolactate synthase I/II/III large subunit: ilvI (ATR_0993), als (ATR_1934); acetolactate synthase I/III small subunit: ilvH (ATR_0992).
2) (S)-2-Acetolactate <=> 3-Hydroxy-3-methyl-2-oxobutanoic acid (R05071, EC 1.1.1.86). Catalysed by ketol-acid reductoisomerase: ilvC (ATR_1774).
3) 3-Hydroxy-3-methyl-2-oxobutanoic acid => (R)-2,3-Dihydroxy-3-methylbutanoate. (R)-2,3-Dihydroxy-3-methylbutanoate + NADP+ <=> 3-Hydroxy-3-methyl-2-oxobutanoic acid + NADPH + H+ (R04440, EC 1.1.1.86). Catalysed by ketol-acid reductoisomerase: ilvC.
  Alternative to steps 2-3: (S)-2-Acetolactate => (R)-2,3-Dihydroxy-3-methylbutanoate. (R)-2,3-Dihydroxy-3-methylbutanoate + NADP+ <=> (S)-2-Acetolactate + NADPH + H+ (R04439, EC 1.1.1.86). Catalysed by ketol-acid reductoisomerase: ilvC.
4) (R)-2,3-Dihydroxy-3-methylbutanoate => 3-Methyl-2-oxobutanoic acid. (R)-2,3-Dihydroxy-3-methylbutanoate <=> 3-Methyl-2-oxobutanoic acid + H2O (R04441, EC 4.2.1.9). Catalysed by dihydroxy-acid dehydratase: ilvD (ATR_0303).
5) 3-Methyl-2-oxobutanoic acid <=> L-Valine. L-Valine + 2-Oxoglutarate <=> 3-Methyl-2-oxobutanoic acid + L-Glutamate (R01214, EC 2.6.1.42). Catalysed by branched-chain amino acid aminotransferase: ilvE (ATR_0085).
6) New starting compound: 2-Oxobutanoate => (S)-2-Aceto-2-hydroxybutanoate. Pyruvate + 2-Oxobutanoate <=> (S)-2-Aceto-2-hydroxybutanoate + CO2 (R08648, EC 2.2.1.6). Catalysed by acetolactate synthase I/II/III large subunit: ilvI, als; acetolactate synthase I/III small subunit: ilvH.
7) (S)-2-Aceto-2-hydroxybutanoate <=> (R)-3-Hydroxy-3-methyl-2-oxopentanoate (R05069, EC 1.1.1.86). Catalysed by ketol-acid reductoisomerase: ilvC.
8) (R)-3-Hydroxy-3-methyl-2-oxopentanoate => (R)-2,3-Dihydroxy-3-methylpentanoate. (R)-2,3-Dihydroxy-3-methylpentanoate + NADP+ <=> (R)-3-Hydroxy-3-methyl-2-oxopentanoate + NADPH + H+ (R05068, EC 1.1.1.86). Catalysed by ketol-acid reductoisomerase: ilvC.
9) (R)-2,3-Dihydroxy-3-methylpentanoate => (S)-3-Methyl-2-oxopentanoic acid. (R)-2,3-Dihydroxy-3-methylpentanoate <=> (S)-3-Methyl-2-oxopentanoic acid + H2O (R05070, EC 4.2.1.9). Catalysed by dihydroxy-acid dehydratase: ilvD.
10) (S)-3-Methyl-2-oxopentanoic acid <=> L-Isoleucine. L-Isoleucine + 2-Oxoglutarate <=> (S)-3-Methyl-2-oxopentanoic acid + L-Glutamate (R02199, EC 2.6.1.42). Catalysed by branched-chain amino acid aminotransferase: ilvE.

Reaction sequence 2 (genes listed for only part of it):
1) L-Aspartate => 4-Phospho-L-aspartate. ATP + L-Aspartate <=> ADP + 4-Phospho-L-aspartate (R00480, EC 2.7.2.4). Catalysed by aspartate kinase: lysC (ATR_1015).
2) 4-Phospho-L-aspartate => L-Aspartate 4-semialdehyde. L-Aspartate 4-semialdehyde + Orthophosphate + NADP+ <=> 4-Phospho-L-aspartate + NADPH + H+ (R02291, EC 1.2.1.11). Catalysed by aspartate-semialdehyde dehydrogenase: asd (ATR_0538).
3) L-Aspartate 4-semialdehyde => L-Homoserine. L-Homoserine + NAD+ <=> L-Aspartate 4-semialdehyde + NADH + H+ (R01773, EC 1.1.1.3). Catalysed by homoserine dehydrogenase: hom (ATR_0061). Alternatively: L-Homoserine + NADP+ <=> L-Aspartate 4-semialdehyde + NADPH + H+ (R01775, EC 1.1.1.3). Catalysed by homoserine dehydrogenase: hom.
4) L-Homoserine => O-Succinyl-L-homoserine. Succinyl-CoA + L-Homoserine <=> CoA + O-Succinyl-L-homoserine (R01777, EC 2.3.1.46). Catalysed by homoserine O-acetyltransferase/O-succinyltransferase: metX (ATR_0814).
5) O-Succinyl-L-homoserine => L-Cystathionine. O-Succinyl-L-homoserine + L-Cysteine <=> L-Cystathionine + Succinate (R03260, EC 2.5.1.48). Catalysed by cystathionine gamma-synthase: ATR_1549.
6) From the product of step 3: L-Homoserine => O-Phospho-L-homoserine. ATP + L-Homoserine <=> ADP + O-Phospho-L-homoserine (R01771, EC 2.7.1.39). Catalysed by homoserine kinase: thrB (ATR_1757).
7) O-Phospho-L-homoserine => L-Cystathionine. Reaction R13363. No gene is listed for this step.
8) L-Cystathionine => L-Homocysteine. L-Cystathionine + H2O <=> L-Homocysteine + Ammonia + Pyruvate (R01286, EC 4.4.1.13). Catalysed by cysteine-S-conjugate beta-lyase: metC (ATR_1548); cysteine-S-conjugate beta-lyase: ATR_1139.
9) L-Homocysteine => L-Methionine. 5-Methyltetrahydrofolate + L-Homocysteine <=> Tetrahydrofolate + L-Methionine (R00946, EC 2.1.1.13). Catalysed by 5-methyltetrahydrofolate--homocysteine methyltransferase: metH (ATR_0083). Alternatively: 5-Methyltetrahydropteroyltri-L-glutamate + L-Homocysteine <=> Tetrahydropteroyltri-L-glutamate + L-Methionine (R04405, EC 2.1.1.14). Catalysed by 5-methyltetrahydropteroyltriglutamate--homocysteine methyltransferase: metE (ATR_1628).

Reaction sequence 3:
1) 5-Phospho-alpha-D-ribose 1-diphosphate => 1-(5-Phospho-D-ribosyl)-ATP. 1-(5-Phospho-D-ribosyl)-ATP + Diphosphate <=> ATP + 5-Phospho-alpha-D-ribose 1-diphosphate (R01071, EC 2.4.2.17). Catalysed by ATP phosphoribosyltransferase: hisG(S) (ATR_1607).
2) 1-(5-Phospho-D-ribosyl)-ATP => Phosphoribosyl-AMP. 1-(5-Phospho-D-ribosyl)-ATP + H2O <=> Phosphoribosyl-AMP + Diphosphate (R04035, EC 3.6.1.31). Catalysed by phosphoribosyl-AMP cyclohydrolase / phosphoribosyl-ATP pyrophosphohydrolase: hisIE (ATR_0088).
3) Phosphoribosyl-AMP => 5-(5-Phospho-D-ribosylaminoformimino)-1-(5-phosphoribosyl)-imidazole-4-carboxamide. Phosphoribosyl-AMP + H2O <=> 5-(5-Phospho-D-ribosylaminoformimino)-1-(5-phosphoribosyl)-imidazole-4-carboxamide (R04037, EC 3.5.4.19). Catalysed by phosphoribosyl-AMP cyclohydrolase / phosphoribosyl-ATP pyrophosphohydrolase: hisIE.
4) 5-(5-Phospho-D-ribosylaminoformimino)-1-(5-phosphoribosyl)-imidazole-4-carboxamide <=> N-(5'-Phospho-D-1'-ribulosylformimino)-5-amino-1-(5''-phospho-D-ribosyl)-4-imidazolecarboxamide (R04640, EC 5.3.1.16). Catalysed by phosphoribosylformimino-5-aminoimidazole carboxamide ribotide isomerase: hisA (ATR_1469).
5) N-(5'-Phospho-D-1'-ribulosylformimino)-5-amino-1-(5''-phospho-D-ribosyl)-4-imidazolecarboxamide => D-erythro-1-(Imidazol-4-yl)glycerol 3-phosphate. N-(5'-Phospho-D-1'-ribulosylformimino)-5-amino-1-(5''-phospho-D-ribosyl)-4-imidazolecarboxamide + L-Glutamine <=> D-erythro-1-(Imidazol-4-yl)glycerol 3-phosphate + 1-(5'-Phosphoribosyl)-5-amino-4-imidazolecarboxamide + L-Glutamate (R04558, EC 4.3.2.10). Catalysed by imidazole glycerol-phosphate synthase subunit HisF: hisF (ATR_0035); imidazole glycerol-phosphate synthase subunit HisH: hisH (ATR_1468).
6) D-erythro-1-(Imidazol-4-yl)glycerol 3-phosphate => 3-(Imidazol-4-yl)-2-oxopropyl phosphate. D-erythro-1-(Imidazol-4-yl)glycerol 3-phosphate <=> 3-(Imidazol-4-yl)-2-oxopropyl phosphate + H2O (R03457, EC 4.2.1.19). Catalysed by imidazoleglycerol-phosphate dehydratase: hisB (ATR_1327).
7) 3-(Imidazol-4-yl)-2-oxopropyl phosphate => L-Histidinol phosphate. L-Histidinol phosphate + 2-Oxoglutarate <=> 3-(Imidazol-4-yl)-2-oxopropyl phosphate + L-Glutamate (R03243, EC 2.6.1.9). Catalysed by histidinol-phosphate aminotransferase: hisC (ATR_0273).
8) L-Histidinol phosphate => L-Histidinol. L-Histidinol phosphate + H2O <=> L-Histidinol + Orthophosphate (R03013, EC 3.1.3.15). Catalysed by histidinol-phosphatase (PHP family): hisJ (ATR_1449).
9) L-Histidinol => L-Histidinal. L-Histidinol + NAD+ <=> L-Histidinal + NADH + H+ (R03012, EC 1.1.1.23). Catalysed by histidinol dehydrogenase: hisD (ATR_1603).
10) L-Histidinal => L-Histidine. L-Histidinal + H2O + NAD+ <=> L-Histidine + NADH + H+ (R01163, EC 1.1.1.23). Catalysed by histidinol dehydrogenase: hisD.

Reaction sequence 4:
1) L-Aspartate => 4-Phospho-L-aspartate. Reaction R00480 (lysC), as in step 1 of reaction sequence 2.
2) 4-Phospho-L-aspartate => L-Aspartate 4-semialdehyde. Reaction R02291 (asd), as in step 2 of reaction sequence 2.
3) L-Aspartate 4-semialdehyde => (2S,4S)-4-Hydroxy-2,3,4,5-tetrahydrodipicolinate. L-Aspartate 4-semialdehyde + Pyruvate <=> (2S,4S)-4-Hydroxy-2,3,4,5-tetrahydrodipicolinate + H2O (R10147, EC 4.3.3.7). Catalysed by 4-hydroxy-tetrahydrodipicolinate synthase: dapA (ATR_1093).
4) (2S,4S)-4-Hydroxy-2,3,4,5-tetrahydrodipicolinate => 2,3,4,5-Tetrahydrodipicolinate. 2,3,4,5-Tetrahydrodipicolinate + NAD+ + H2O <=> (2S,4S)-4-Hydroxy-2,3,4,5-tetrahydrodipicolinate + NADH + H+ (R04198, EC 1.17.1.8). Catalysed by 4-hydroxy-tetrahydrodipicolinate reductase: dapB (ATR_0314). Alternatively: 2,3,4,5-Tetrahydrodipicolinate + NADP+ + H2O <=> (2S,4S)-4-Hydroxy-2,3,4,5-tetrahydrodipicolinate + NADPH + H+ (R04199, EC 1.17.1.8). Catalysed by 4-hydroxy-tetrahydrodipicolinate reductase: dapB.
5) 2,3,4,5-Tetrahydrodipicolinate => L-2-Amino-6-oxoheptanedioate. L-2-Amino-6-oxoheptanedioate <=> 2,3,4,5-Tetrahydrodipicolinate + H2O (R04336). Non-enzymatic.
6) L-2-Amino-6-oxoheptanedioate => meso-2,6-Diaminoheptanedioate. meso-2,6-Diaminoheptanedioate + NADP+ + H2O <=> L-2-Amino-6-oxoheptanedioate + Ammonia + NADPH + H+ (R02755, EC 1.4.1.16). Catalysed by diaminopimelate dehydrogenase: ddh (ATR_1025).
7) meso-2,6-Diaminoheptanedioate => L-Lysine. meso-2,6-Diaminoheptanedioate <=> L-Lysine + CO2 (R00451, EC 4.1.1.20). Catalysed by diaminopimelate decarboxylase: lysA (ATR_0275).

Reaction sequence 5:
1) Phosphoenolpyruvate + D-Erythrose 4-phosphate => 2-Dehydro-3-deoxy-D-arabino-heptonate 7-phosphate. Phosphoenolpyruvate + D-Erythrose 4-phosphate + H2O <=> 2-Dehydro-3-deoxy-D-arabino-heptonate 7-phosphate + Orthophosphate (R01826, EC 2.5.1.54). Catalysed by 3-deoxy-7-phosphoheptulonate synthase: aroG (ATR_0179).
2) 2-Dehydro-3-deoxy-D-arabino-heptonate 7-phosphate => 3-Dehydroquinate. 2-Dehydro-3-deoxy-D-arabino-heptonate 7-phosphate <=> 3-Dehydroquinate + Orthophosphate (R03083, EC 4.2.3.4). Catalysed by 3-dehydroquinate synthase: aroB (ATR_0951).
3) 3-Dehydroquinate => 3-Dehydroshikimate. 3-Dehydroquinate <=> 3-Dehydroshikimate + H2O (R03084, EC 4.2.1.10). Catalysed by 3-dehydroquinate dehydratase II: aroD (ATR_1507).
4) 3-Dehydroshikimate => Shikimate. Shikimate + NADP+ <=> 3-Dehydroshikimate + NADPH + H+ (R02413, EC 1.1.1.25). Catalysed by shikimate dehydrogenase: aroE (ATR_1236).
5) Shikimate => Shikimate 3-phosphate. ATP + Shikimate <=> ADP + Shikimate 3-phosphate (R02412, EC 2.7.1.71). Catalysed by shikimate kinase: aroK (ATR_1604).
6) Shikimate 3-phosphate => 5-O-(1-Carboxyvinyl)-3-phosphoshikimate. Phosphoenolpyruvate + Shikimate 3-phosphate <=> Orthophosphate + 5-O-(1-Carboxyvinyl)-3-phosphoshikimate (R03460, EC 2.5.1.19). Catalysed by 3-phosphoshikimate 1-carboxyvinyltransferase: aroA (ATR_1747).
7) 5-O-(1-Carboxyvinyl)-3-phosphoshikimate => Chorismate. 5-O-(1-Carboxyvinyl)-3-phosphoshikimate <=> Chorismate + Orthophosphate (R01714, EC 4.2.3.5). Catalysed by chorismate synthase: aroC (ATR_0387).

Reaction sequence 6:
1) Chorismate => Anthranilate. Chorismate + Ammonia <=> Anthranilate + Pyruvate + H2O (R00985, EC 4.1.3.27). Catalysed by anthranilate synthase component I: trpE (ATR_1368); anthranilate synthase component II: trpG (ATR_1831). Alternatively: Chorismate + L-Glutamine <=> Anthranilate + Pyruvate + L-Glutamate (R00986, EC 4.1.3.27). Catalysed by anthranilate synthase component I: trpE; anthranilate synthase component II: trpG.
2) Anthranilate => N-(5-Phospho-D-ribosyl)anthranilate. N-(5-Phospho-D-ribosyl)anthranilate + Diphosphate <=> Anthranilate + 5-Phospho-alpha-D-ribose 1-diphosphate (R01073, EC 2.4.2.18). Catalysed by anthranilate phosphoribosyltransferase: trpD (ATR_1272).
3) N-(5-Phospho-D-ribosyl)anthranilate <=> 1-(2-Carboxyphenylamino)-1-deoxy-D-ribulose 5-phosphate (R03509, EC 5.3.1.24). Catalysed by phosphoribosylanthranilate isomerase: trpF (ATR_0896).
4) 1-(2-Carboxyphenylamino)-1-deoxy-D-ribulose 5-phosphate => Indoleglycerol phosphate. 1-(2-Carboxyphenylamino)-1-deoxy-D-ribulose 5-phosphate <=> Indoleglycerol phosphate + CO2 + H2O (R03508, EC 4.1.1.48). Catalysed by indole-3-glycerol phosphate synthase: trpC (ATR_1073).
5) Indoleglycerol phosphate => L-Tryptophan. L-Serine + Indoleglycerol phosphate <=> L-Tryptophan + D-Glyceraldehyde 3-phosphate + H2O (R02722, EC 4.2.1.20). Catalysed by tryptophan synthase alpha chain: trpA (ATR_0843); tryptophan synthase beta chain: trpB1 (ATR_0022), trpB2 (ATR_1545).

Reaction sequence 7:
1) Glycerone phosphate <=> D-Glyceraldehyde 3-phosphate. D-Glyceraldehyde 3-phosphate <=> Glycerone phosphate (R01015, EC 5.3.1.1). Catalysed by triosephosphate isomerase (TIM): tpiA (ATR_0277).
2) D-Glyceraldehyde 3-phosphate <=> 3-Phospho-D-glyceroyl phosphate. D-Glyceraldehyde 3-phosphate + Orthophosphate + NAD+ <=> 3-Phospho-D-glyceroyl phosphate + NADH + H+ (R01061, EC 1.2.1.12). Catalysed by glyceraldehyde 3-phosphate dehydrogenase (phosphorylating): ATR_0115, gapA (ATR_0279).
3) 3-Phospho-D-glyceroyl phosphate <=> 3-Phospho-D-glycerate. ATP + 3-Phospho-D-glycerate <=> ADP + 3-Phospho-D-glyceroyl phosphate (R01512, EC 2.7.2.3). Catalysed by phosphoglycerate kinase: pgk (ATR_0278).
4) 3-Phospho-D-glycerate <=> 2-Phospho-D-glycerate. 2-Phospho-D-glycerate <=> 3-Phospho-D-glycerate (R01518, EC 5.4.2.12). Catalysed by 2,3-bisphosphoglycerate-independent phosphoglycerate mutase: pgm (ATR_1574).
5) 2-Phospho-D-glycerate <=> Phosphoenolpyruvate. 2-Phospho-D-glycerate <=> Phosphoenolpyruvate + H2O (R00658, EC 4.2.1.11). Catalysed by enolase 1/2/3: eno (ATR_1520).
6) Phosphoenolpyruvate => Pyruvate. ATP + Pyruvate <=> ADP + Phosphoenolpyruvate (R00200, EC 2.7.1.40). Catalysed by pyruvate kinase: pykF (ATR_0186).

Reaction sequence 8:
1) L-Glutamate => N-Acetyl-L-glutamate. Acetyl-CoA + L-Glutamate <=> CoA + N-Acetyl-L-glutamate (R00259, EC 2.3.1.1). Catalysed by amino-acid N-acetyltransferase: ATR_1322; glutamate N-acetyltransferase / amino-acid N-acetyltransferase: argJ (ATR_0535).
2) N-Acetyl-L-glutamate => N-Acetyl-L-glutamate 5-phosphate. ATP + N-Acetyl-L-glutamate <=> ADP + N-Acetyl-L-glutamate 5-phosphate (R02649, EC 2.7.2.8). Catalysed by acetylglutamate kinase: argB (ATR_1730).
3) N-Acetyl-L-glutamate 5-phosphate => N-Acetyl-L-glutamate 5-semialdehyde. N-Acetyl-L-glutamate 5-semialdehyde + Orthophosphate + NADP+ <=> N-Acetyl-L-glutamate 5-phosphate + NADPH + H+ (R03443, EC 1.2.1.38). Catalysed by N-acetyl-gamma-glutamyl-phosphate reductase: argCII (ATR_0898).
4) N-Acetyl-L-glutamate 5-semialdehyde => N-Acetylornithine. N-Acetylornithine + 2-Oxoglutarate <=> N-Acetyl-L-glutamate 5-semialdehyde + L-Glutamate (R02283, EC 2.6.1.11). Catalysed by acetylornithine/N-succinyldiaminopimelate aminotransferase: argD (ATR_0136).
5) N-Acetylornithine => L-Ornithine. N-Acetylornithine + L-Glutamate <=> L-Ornithine + N-Acetyl-L-glutamate (R02282, EC 2.3.1.35). Catalysed by glutamate N-acetyltransferase / amino-acid N-acetyltransferase: argJ.

Reaction sequence 9:
1) D-Fructose 6-phosphate + D-Glyceraldehyde 3-phosphate <=> D-Erythrose 4-phosphate + D-Xylulose 5-phosphate (R01067, EC 2.2.1.1). Catalysed by transketolase: tkt (ATR_0216).
2) D-Erythrose 4-phosphate + D-Fructose 6-phosphate <=> Sedoheptulose 7-phosphate + D-Glyceraldehyde 3-phosphate. Sedoheptulose 7-phosphate + D-Glyceraldehyde 3-phosphate <=> D-Erythrose 4-phosphate + D-Fructose 6-phosphate (R08575, EC 2.2.1.2). Catalysed by transaldolase: tal (ATR_0178).
3) Sedoheptulose 7-phosphate + D-Glyceraldehyde 3-phosphate <=> D-Ribose 5-phosphate + D-Xylulose 5-phosphate (R01641, EC 2.2.1.1). Catalysed by transketolase: tkt.
4) D-Xylulose 5-phosphate <=> D-Ribulose 5-phosphate. D-Ribulose 5-phosphate <=> D-Xylulose 5-phosphate (R01529, EC 5.1.3.1). Catalysed by ribulose-phosphate 3-epimerase: rpe (ATR_0895).
5) D-Ribulose 5-phosphate <=> D-Ribose 5-phosphate. D-Ribose 5-phosphate <=> D-Ribulose 5-phosphate (R01056, EC 5.3.1.6). Catalysed by ribose 5-phosphate isomerase B: rpiB (ATR_1550).

Reaction sequence 10:
1) Oxaloacetate + Acetyl-CoA => Citrate. Citrate + CoA <=> Acetyl-CoA + H2O + Oxaloacetate (R00351, EC 2.3.3.1, 2.3.3.5). Catalysed by citrate synthase: gltA (ATR_0361); 2-methylcitrate synthase: prpC (ATR_0253).
2) Citrate => Isocitrate. Citrate <=> cis-Aconitate + H2O (R01325, EC 4.2.1.3). Catalysed by aconitate hydratase 2 / 2-methylisocitrate dehydratase: acnB (ATR_1246). Then: Isocitrate <=> cis-Aconitate + H2O (R01900, EC 4.2.1.3). Catalysed by aconitate hydratase 2 / 2-methylisocitrate dehydratase: acnB. Alternatively: Citrate <=> Isocitrate (R01324, EC 4.2.1.3). Catalysed by aconitate hydratase 2 / 2-methylisocitrate dehydratase: acnB.
3) Isocitrate => 2-Oxoglutarate. Isocitrate + NADP+ <=> Oxalosuccinate + NADPH + H+ (R01899, EC 1.1.1.42). Catalysed by isocitrate dehydrogenase: icd (ATR_1032). Then: Oxalosuccinate <=> 2-Oxoglutarate + CO2 (R00268, EC 1.1.1.42). Catalysed by isocitrate dehydrogenase: icd. Alternatively: Isocitrate + NADP+ <=> 2-Oxoglutarate + CO2 + NADPH + H+ (R00267, EC 1.1.1.42). Catalysed by isocitrate dehydrogenase: icd.

Reaction sequence 11:
1) L-Glutamate => L-Glutamyl 5-phosphate. ATP + L-Glutamate <=> ADP + L-Glutamyl 5-phosphate (R00239, EC 2.7.2.11). Catalysed by glutamate 5-kinase: proB (ATR_0395).
2) L-Glutamyl 5-phosphate => L-Glutamate 5-semialdehyde. L-Glutamate 5-semialdehyde + Orthophosphate + NADP+ <=> L-Glutamyl 5-phosphate + NADPH + H+ (R03313, EC 1.2.1.41). Catalysed by glutamate-5-semialdehyde dehydrogenase: proA (ATR_1171).
3) L-Glutamate 5-semialdehyde => (S)-1-Pyrroline-5-carboxylate. L-Glutamate 5-semialdehyde <=> (S)-1-Pyrroline-5-carboxylate + H2O (R03314). Non-enzymatic.
4) (S)-1-Pyrroline-5-carboxylate => L-Proline. L-Proline + NADP+ <=> (S)-1-Pyrroline-5-carboxylate + NADPH + H+ (R01251, EC 1.5.1.2). Catalysed by pyrroline-5-carboxylate reductase: proC (ATR_0667).

Reaction sequence 12:
1) Carbamoyl phosphate + L-Ornithine => L-Citrulline. Carbamoyl phosphate + L-Ornithine <=> Orthophosphate + L-Citrulline (R01398, EC 2.1.3.3). Catalysed by ornithine carbamoyltransferase: argF (ATR_1022).
2) L-Citrulline + L-Aspartate => N-(L-Arginino)succinate. ATP + L-Citrulline + L-Aspartate <=> AMP + Diphosphate + N-(L-Arginino)succinate (R01954, EC 6.3.4.5). Catalysed by argininosuccinate synthase: argG (ATR_0849).
3) N-(L-Arginino)succinate => L-Arginine + Fumarate. N-(L-Arginino)succinate <=> Fumarate + L-Arginine (R01086, EC 4.3.2.1). Catalysed by argininosuccinate lyase: argH (ATR_0684).

Reaction sequence 13:
1) L-Serine => O-Acetyl-L-serine. L-Serine + Acetyl-CoA <=> O-Acetyl-L-serine + CoA (R00586, EC 2.3.1.30). Catalysed by serine O-acetyltransferase: cysE (ATR_1341).
2) O-Acetyl-L-serine + Hydrogen sulfide => L-Cysteine. O-Acetyl-L-serine + Hydrogen sulfide <=> L-Cysteine + Acetate (R00897, EC 2.5.1.47). Catalysed by cysteine synthase: cysK (ATR_1945).

Reaction sequence 14 (genes listed for only part of it):
1) L-Aspartate => 4-Phospho-L-aspartate. Reaction R00480 (lysC), as in step 1 of reaction sequence 2.
2) 4-Phospho-L-aspartate => L-Aspartate 4-semialdehyde. Reaction R02291 (asd), as in step 2 of reaction sequence 2.
3) L-Aspartate 4-semialdehyde => (2S,4S)-4-Hydroxy-2,3,4,5-tetrahydrodipicolinate. Reaction R10147 (dapA), as in step 3 of reaction sequence 4.
4) (2S,4S)-4-Hydroxy-2,3,4,5-tetrahydrodipicolinate => 2,3,4,5-Tetrahydrodipicolinate. Reaction R04198 (dapB), as in step 4 of reaction sequence 4. Alternatively: Reaction R04199 (dapB), as in step 4 of reaction sequence 4.
5) 2,3,4,5-Tetrahydrodipicolinate => N-Succinyl-2-L-amino-6-oxoheptanedioate. Succinyl-CoA + 2,3,4,5-Tetrahydrodipicolinate + H2O <=> CoA + N-Succinyl-2-L-amino-6-oxoheptanedioate (R04365, EC 2.3.1.117). Catalysed by 2,3,4,5-tetrahydropyridine-2,6-dicarboxylate N-succinyltransferase: ATR_1148.
6) N-Succinyl-2-L-amino-6-oxoheptanedioate => N-Succinyl-LL-2,6-diaminoheptanedioate. N-Succinyl-LL-2,6-diaminoheptanedioate + 2-Oxoglutarate <=> N-Succinyl-2-L-amino-6-oxoheptanedioate + L-Glutamate (R04475, EC 2.6.1.17). Catalysed by acetylornithine/N-succinyldiaminopimelate aminotransferase: argD.
7) N-Succinyl-LL-2,6-diaminoheptanedioate => LL-2,6-Diaminoheptanedioate. Reaction R02734. No gene is listed for this step.
8) LL-2,6-Diaminoheptanedioate => meso-2,6-Diaminoheptanedioate. Reaction R02735. No gene is listed for this step.
9) meso-2,6-Diaminoheptanedioate => L-Lysine. Reaction R00451 (lysA), as in step 7 of reaction sequence 4.

Reaction sequence 15:
1) Chorismate <=> Prephenate (R01715, EC 5.4.99.5). Catalysed by chorismate mutase / prephenate dehydratase: pheA (ATR_0274).
2) Prephenate => 3-(4-Hydroxyphenyl)pyruvate. Prephenate + NAD+ <=> 3-(4-Hydroxyphenyl)pyruvate + CO2 + NADH + H+ (R01728, EC 1.3.1.12). Catalysed by prephenate dehydrogenase: tyrA (ATR_0889).
3) 3-(4-Hydroxyphenyl)pyruvate => L-Tyrosine. L-Tyrosine + 2-Oxoglutarate <=> 3-(4-Hydroxyphenyl)pyruvate + L-Glutamate (R00734, EC 2.6.1.1, 2.6.1.9). Catalysed by aspartate aminotransferase: aspB (ATR_0912); histidinol-phosphate aminotransferase: hisC.

Reaction sequence 16 (genes listed for only part of it):
1) Pyruvate => (R)-2-Methylmalate. Reaction R07399. No gene is listed for this step.
2) (R)-2-Methylmalate => 2-Methylmaleate. (R)-2-Methylmalate <=> 2-Methylmaleate + H2O (R03896, EC 4.2.1.35). Catalysed by 3-isopropylmalate/(R)-2-methylmalate dehydratase large subunit: leuC (ATR_0249); 3-isopropylmalate/(R)-2-methylmalate dehydratase small subunit: leuD (ATR_0828).
3) 2-Methylmaleate => D-erythro-3-Methylmalate. 2-Methylmaleate + H2O <=> D-erythro-3-Methylmalate (R03898, EC 4.2.1.35). Catalysed by 3-isopropylmalate/(R)-2-methylmalate dehydratase large subunit: leuC; 3-isopropylmalate/(R)-2-methylmalate dehydratase small subunit: leuD.
4) D-erythro-3-Methylmalate => 2-Oxobutanoate. 2-Oxobutanoate + CO2 + NADH + H+ <=> D-erythro-3-Methylmalate + NAD+ (R00994, EC 1.1.1.85). Catalysed by 3-isopropylmalate dehydrogenase: leuB (ATR_0829).

Reaction sequence 17 (genes listed for only part of it):
1) 3-Phospho-D-glycerate <=> 3-Phosphonooxypyruvate. 3-Phospho-D-glycerate + NAD+ <=> 3-Phosphonooxypyruvate + NADH + H+ (R01513, EC 1.1.1.95). Catalysed by D-3-phosphoglycerate dehydrogenase / 2-oxoglutarate reductase: serA (ATR_1750).
2) 3-Phosphonooxypyruvate <=> O-Phospho-L-serine. Reaction R04173. No gene is listed for this step.
3) O-Phospho-L-serine => L-Serine. O-Phospho-L-serine + H2O <=> L-Serine + Orthophosphate (R00582, EC 3.1.3.3). Catalysed by phosphoserine phosphatase: serB (ATR_0177).

Further reactions:
  L-Threonine => 2-Oxobutanoate. L-Threonine <=> 2-Oxobutanoate + Ammonia (R00996, EC 4.3.1.19). Catalysed by threonine dehydratase: ilvA (ATR_1726).
  L-Methionine => S-Adenosyl-L-methionine. Orthophosphate + Diphosphate + S-Adenosyl-L-methionine <=> ATP + L-Methionine + H2O (R00177, EC 2.5.1.6). Catalysed by S-adenosylmethionine synthetase: metK (ATR_1534).
  S-Ribosyl-L-homocysteine => L-Homocysteine. S-Ribosyl-L-homocysteine <=> (S)-4,5-Dihydroxypentane-2,3-dione + L-Homocysteine (R01291, EC 4.4.1.21). Catalysed by S-ribosylhomocysteine lyase: luxS (ATR_0079).
  O-Phospho-L-homoserine => L-Threonine. O-Phospho-L-homoserine + H2O <=> L-Threonine + Orthophosphate (R01466, EC 4.2.3.1). Catalysed by threonine synthase: thrC (ATR_1731).
  D-Fructose 1,6-bisphosphate <=> D-Glyceraldehyde 3-phosphate. D-Fructose 1,6-bisphosphate <=> Glycerone phosphate + D-Glyceraldehyde 3-phosphate (R01068, EC 4.1.2.13). Catalysed by fructose-bisphosphate aldolase, class II: fbaA (ATR_1725).
  Prephenate => Phenylpyruvate. Prephenate <=> Phenylpyruvate + H2O + CO2 (R01373, EC 4.2.1.51). Catalysed by chorismate mutase / prephenate dehydratase: pheA.
  Phenylpyruvate => L-Phenylalanine. L-Phenylalanine + 2-Oxoglutarate <=> Phenylpyruvate + L-Glutamate (R00694, EC 2.6.1.1, 2.6.1.9). Catalysed by aspartate aminotransferase: aspB; histidinol-phosphate aminotransferase: hisC.
  L-Arogenate => L-Phenylalanine. L-Arogenate <=> L-Phenylalanine + H2O + CO2 (R00691, EC 4.2.1.51). Catalysed by chorismate mutase / prephenate dehydratase: pheA.
  D-Ribose 5-phosphate => 5-Phospho-alpha-D-ribose 1-diphosphate. ATP + D-Ribose 5-phosphate <=> AMP + 5-Phospho-alpha-D-ribose 1-diphosphate (R01049, EC 2.7.6.1). Catalysed by ribose-phosphate pyrophosphokinase: prs (ATR_1512).
  Pyruvate => Oxaloacetate. ATP + Pyruvate + HCO3- <=> ADP + Orthophosphate + Oxaloacetate (R00344, EC 6.4.1.1). Catalysed by pyruvate carboxylase subunit A: pycA (ATR_0674); pyruvate carboxylase subunit B: ATR_0223.
  3-Methyl-2-oxobutanoic acid => alpha-Isopropylmalate. alpha-Isopropylmalate + CoA <=> Acetyl-CoA + 3-Methyl-2-oxobutanoic acid + H2O (R01213, EC 2.3.3.13). Catalysed by 2-isopropylmalate synthase: leuAII (ATR_0424), leuA (ATR_1526).
  alpha-Isopropylmalate => (2R,3S)-3-Isopropylmalate. (2R,3S)-3-Isopropylmalate <=> alpha-Isopropylmalate (R10170, EC 4.2.1.33). Catalysed by 3-isopropylmalate/(R)-2-methylmalate dehydratase large subunit: leuC; 3-isopropylmalate/(R)-2-methylmalate dehydratase small subunit: leuD.
  (2R,3S)-3-Isopropylmalate => 4-Methyl-2-oxopentanoate. (2R,3S)-3-Isopropylmalate + NAD+ <=> 4-Methyl-2-oxopentanoate + CO2 + NADH + H+ (R10052, EC 1.1.1.85). Catalysed by 3-isopropylmalate dehydrogenase: leuB.
  L-Aspartate <=> Oxaloacetate. L-Aspartate + 2-Oxoglutarate <=> Oxaloacetate + L-Glutamate (R00355, EC 2.6.1.1). Catalysed by aspartate aminotransferase: aspB.
  L-Aspartate => L-Asparagine. ATP + L-Aspartate + L-Glutamine + H2O <=> AMP + Diphosphate + L-Asparagine + L-Glutamate (R00578, EC 6.3.5.4). Catalysed by asparagine synthase (glutamine-hydrolysing): asnB (ATR_0044).
  L-Glutamate => L-Glutamine. ATP + L-Glutamate + Ammonia <=> ADP + Orthophosphate + L-Glutamine (R00253, EC 6.3.1.2). Catalysed by glutamine synthetase: glnA (ATR_1450).
  Glycine <=> L-Serine. 5,10-Methylenetetrahydrofolate + Glycine + H2O <=> Tetrahydrofolate + L-Serine (R00945, EC 2.1.2.1). Catalysed by glycine hydroxymethyltransferase: glyA2 (ATR_0786), glyA1 (ATR_1366).
  L-Serine => Pyruvate. L-Serine <=> Pyruvate + Ammonia (R00220, EC 4.3.1.19). Catalysed by threonine dehydratase: ilvA.
  (S)-1-Pyrroline-5-carboxylate => L-Proline. L-Proline + NAD+ <=> (S)-1-Pyrroline-5-carboxylate + NADH + H+ (R01248, EC 1.5.1.2). Catalysed by pyrroline-5-carboxylate reductase: proC.
  O-Phospho-L-serine => L-Cysteine. O-Phospho-L-serine + Hydrogen sulfide <=> L-Cysteine + Orthophosphate (R07274, EC 2.5.1.47). Catalysed by cysteine synthase: cysK.
  L-Histidinol => L-Histidine. L-Histidinol + 2 NAD+ + H2O <=> L-Histidine + 2 NADH + 2 H+ (R01158, EC 1.1.1.23). Catalysed by histidinol dehydrogenase: hisD.
  L-Leucine <=> 4-Methyl-2-oxopentanoate. L-Leucine + 2-Oxoglutarate <=> 4-Methyl-2-oxopentanoate + L-Glutamate (R01090, EC 2.6.1.42). Catalysed by branched-chain amino acid aminotransferase: ilvE.

This pathway is Biosynthesis of amino acids - Aliarcobacter trophiarum.
KEGG pathway atp01230
Class: Pathway map

Modules complete in this genome:
  Lysine biosynthesis, DAP dehydrogenase pathway, aspartate => lysine (M00526)
  Valine/isoleucine biosynthesis, pyruvate => valine / 2-oxobutanoate => isoleucine (M00019)
  Cysteine biosynthesis, serine => cysteine (M00021)
  Shikimate pathway, phosphoenolpyruvate + erythrose-4P => chorismate (M00022)
  Tryptophan biosynthesis, chorismate => tryptophan (M00023)
  Histidine biosynthesis, PRPP => histidine (M00026)
  Ornithine biosynthesis, glutamate => ornithine (M00028)
  Citrate cycle, first carbon oxidation, oxaloacetate => 2-oxoglutarate (M00010)
  Glycolysis, core module involving three-carbon compounds (M00002)
  PRPP biosynthesis, ribose-5P => PRPP (M00005)
  Pentose phosphate pathway, non-oxidative phase, fructose-6P => ribose-5P (M00007)
  Proline biosynthesis, glutamate => proline (M00015)
  Methionine biosynthesis, aspartate => homoserine => methionine (M00017)
  Threonine biosynthesis, aspartate => homoserine => threonine (M00018)
  Isoleucine biosynthesis, threonine => 2-oxobutanoate => isoleucine (M00570)
  Leucine biosynthesis, 2-oxoisovalerate => 2-oxoisocaproate (M00432)
  Arginine biosynthesis, ornithine => arginine (M00844)
